1295140.4 (emmamglass/PATHGENN): Fatty acid elongation
Organism: Haemophilus influenzae CGSHiCZ412602
7 reactions and 1 gene.
The model file names no subsystems; reactions are grouped by the subsystem or pathway that their identifiers have in BiGG, VMH, KEGG or MetaCyc, so a group may be only a fragment of its pathway.
Identifiers like dex:HWD60_13890 are KEGG genes, often of other species, which seem to stand in for this genome's matching genes.

1. Enoyl-Coa Hydratase (C8:0), EC 4.2.1.17, 4.2.1.74
   (S)-Hydroxyoctanoyl-CoA <=> (2E)-Octenoyl-CoA + H2O  (cytosol)
   Genes: dex:HWD60_13890

2. Enoyl-Coa Hydratase (C6:0), EC 4.2.1.-, 4.2.1.17, 4.2.1.74
   (S)-Hydroxyhexanoyl-CoA <=> (2E)-Hexenoyl-CoA + H2O  (cytosol)
   Genes: dex:HWD60_13890

3. Enoyl-Coa Hydratase (C14:0), EC 4.2.1.17, 4.2.1.74
   (S)-3-Hydroxytetradecanoyl-CoA <=> (2E)-Tetradecenoyl-CoA + H2O  (cytosol)
   Genes: dex:HWD60_13890

4. Enoyl-Coa Hydratase (C12:0), EC 4.2.1.17, 4.2.1.74
   (S)-3-Hydroxydodecanoyl-CoA <=> (2E)-Dodecenoyl-CoA + H2O  (cytosol)
   Genes: dex:HWD60_13890

5. Enoyl-Coa Hydratase (C10:0), EC 4.2.1.17, 4.2.1.74
   (S)-Hydroxydecanoyl-CoA <=> (2E)-Decenoyl-CoA + H2O  (cytosol)
   Genes: dex:HWD60_13890

6. (3S)-3-Hydroxyacyl-CoA hydro-lyase, EC 4.2.1.-, 4.2.1.134, 4.2.1.17
   (S)-3-Hydroxyacyl-CoA <=> trans-2-Enoyl-CoA + H2O  (cytosol)
   Genes: dex:HWD60_13890

7. Enoyl-Coa Hydratase (C16:0), EC 4.2.1.17, 4.2.1.74
   (S)-3-Hydroxyhexadecanoyl-CoA <=> (2E)-Hexadecenoyl-CoA + H2O  (cytosol)
   Genes: dex:HWD60_13890